Lysine degradation in Bacteroides eggerthii (metagenomic species pangenome msp_0036)
Subsystem of Gut microbiome atlas model msp_0036, a genome-scale metabolic model of Bacteroides eggerthii (metagenomic species pangenome msp_0036). It holds 4 reactions.
The model file names no subsystems; reactions are grouped by the subsystem or pathway that their identifiers have in BiGG, VMH, KEGG or MetaCyc, so a group may be only a fragment of its pathway.

1. L-Lysine carboxy-lyase (rxn00322), EC 4.1.1.18
   L-Lysine + H+ => CO2 + Cadaverine  (cytosol)

2. glutarate-semialdehyde:NAD+ oxidoreductase (rxn01729), EC 1.2.1.20
   H2O + NAD + 5-Oxopentanoate => NADH + 2 H+ + Glutarate  (cytosol)

3. 4-Trimethylammoniobutanal:NAD+ 1-oxidoreductase (rxn02350), EC 1.2.1.3, 1.2.1.47
   H2O + NAD + 4-Trimethylammoniobutanal => NADH + 2 H+ + gamma-butyrobetaine  (cytosol)

4. 5,10-Methylenetetrahydrofolate:glycine hydroxymethyltransferase (rxn02351), EC 2.1.2.1, 4.1.2.-
   Glycine + 4-Trimethylammoniobutanal <=> 3-Hydroxy-N6,N6,N6-trimethyl-L-lysine  (cytosol)